One subsystem of NT5075 (franciscozorrilla/melanie_screen_GEMs), a genome-scale metabolic model of an organism or community that the file does not name: 10 reactions and 9 genes.
The model file names no subsystems; reactions are grouped by the subsystem or pathway that their identifiers have in BiGG, VMH, KEGG or MetaCyc, so a group may be only a fragment of its pathway.

1. Formate-tetrahydrofolate ligase, EC 6.3.4.3
   ATP + Formate + 5,6,7,8-Tetrahydrofolate → 10-Formyltetrahydrofolate + ADP + Phosphate  (cytosol)
   Genes: NC_012778_1_1389

2. Methenyltetrahydrofolate cyclohydrolase, EC 3.5.4.9
   H2O + 5,10-Methenyltetrahydrofolate ⇌ 10-Formyltetrahydrofolate + H+  (cytosol)
   Genes: NC_012778_1_1389 or NC_012778_1_393 or NC_012778_1_394

3. Glycolaldehyde dehydrogenase, EC 1.2.1.21
   Glycolaldehyde + H2O + Nicotinamide adenine dinucleotide → Glycolate + 2 H+ + Nicotinamide adenine dinucleotide - reduced  (cytosol)
   Genes: NC_012778_1_386

4. Methylenetetrahydrofolate dehydrogenase (NADP), EC 1.5.1.5
   5,10-Methylenetetrahydrofolate + Nicotinamide adenine dinucleotide phosphate ⇌ 5,10-Methenyltetrahydrofolate + Nicotinamide adenine dinucleotide phosphate - reduced  (cytosol)
   Genes: NC_012778_1_394

5. Tetrahydrofolate aminomethyltransferase, EC 2.1.2.10
   H2O + 5,10-Methenyltetrahydrofolate → 5-Formyltetrahydrofolate + H+  (cytosol)
   Genes: NC_012778_1_534

6. Aminomethyltransferase, EC 2.1.2.10
   5-Formyltetrahydrofolate + H+ → H2O + 5,10-Methenyltetrahydrofolate  (cytosol)
   Genes: NC_012778_1_914

7. 5 formethyltetrahydrofolate cyclo ligase, EC 6.3.3.2
   5-Formyltetrahydrofolate + ATP → ADP + 5,10-Methenyltetrahydrofolate + Phosphate  (cytosol)
   Genes: NC_012778_1_914

8. 5 10 methylenetetrahydrofolatereductase  NADPH, EC 1.5.1.20
   2 H+ + 5,10-Methylenetetrahydrofolate + Nicotinamide adenine dinucleotide phosphate - reduced → 5-Methyltetrahydrofolate + Nicotinamide adenine dinucleotide phosphate  (cytosol)
   Genes: NC_012778_1_1208

9. Dihydrofolate reductase
   7,8-Dihydrofolate + Nicotinamide adenine dinucleotide phosphate ⇌ Nicotinamide adenine dinucleotide phosphate - reduced + Folate  (cytosol)
   Genes: NC_012778_1_1675

10. Folate reductase, EC 1.5.1.3
   Nicotinamide adenine dinucleotide phosphate - reduced + Folate → 7,8-Dihydrofolate + Nicotinamide adenine dinucleotide phosphate  (cytosol)
   Genes: NC_012778_1_1195 or NC_012778_1_1675

Genes: NC_012778_1_1675, NC_012778_1_1195, NC_012778_1_914, NC_012778_1_1389, NC_012778_1_386, NC_012778_1_393, NC_012778_1_394, NC_012778_1_1208, NC_012778_1_534

Subsystem: Folate Metabolism